Mycoplasma genitalium G-37 (ModelSEED/ProjectNotebooks): genome-scale metabolic model of Mycoplasmoides genitalium
File Mycoplasma genitalium G-37.xml in the GitHub repository ModelSEED/ProjectNotebooks.

The model has 349 reactions, 374 metabolites and 217 genes. Metabolites by compartment: cytosol 320, extracellular space 54.
The model file names no subsystems; reactions are grouped by the subsystem or pathway that their identifiers have in BiGG, VMH, KEGG or MetaCyc, so a group may be only a fragment of its pathway.

Subsystems (reactions, genes):
- Reactions with no subsystem: 92, 127
- Transport: 56, 17
- Exchange and demand reactions: 55, 0
- Pyrimidine metabolism: 27, 19
- Purine metabolism: 27, 12
- Glycolysis / Gluconeogenesis: 13, 12
- Nicotinate and nicotinamide metabolism: 10, 6
- One carbon pool by folate: 8, 5
- Pentose phosphate pathway: 6, 6
- Amino sugar and nucleotide sugar metabolism: 4, 2
- Glycerophospholipid metabolism: 4, 4
- Fructose and mannose metabolism: 3, 3
- Galactose metabolism: 3, 4
- Vitamin B6 metabolism: 3, 2
- Carbon fixation in photosynthetic organisms: 3, 3
- Riboflavin metabolism: 2, 1
- Pyruvate metabolism: 2, 1
- Taurine and hypotaurine metabolism: 2, 2
- Pantothenate and CoA biosynthesis: 2, 2
- Alanine, aspartate and glutamate metabolism: 2, 1
- Cysteine and methionine metabolism: 2, 2
- Propanoate metabolism: 2, 2
- Methane metabolism: 2, 2
- Lipoic acid metabolism: 1, 1
- Porphyrin and chlorophyll metabolism: 1, 1
- Nitrogen metabolism: 1, 0
- Glycerolipid metabolism: 1, 1
- Lysine degradation: 1, 0
- Valine, leucine and isoleucine biosynthesis: 1, 0
- sedoheptulose bisphosphate bypass: 1, 1
- (aminomethyl)phosphonate degradation: 1, 1
- ATP biosynthesis: 1, 8
- aminopropanol phosphate biosynthesis II: 1, 0
- Lysine biosynthesis: 1, 0
- glycerol degradation I: 1, 1
- Glycine, serine and threonine metabolism: 1, 1
- Tropane, piperidine and pyridine alkaloid biosynthesis: 1, 0
- Pentose and glucuronate interconversions: 1, 1
- Arginine and proline metabolism: 1, 0
- Glutathione metabolism: 1, 3
- superpathway of phospholipid biosynthesis I (bacteria): 1, 2
- Terpenoid backbone biosynthesis: 1, 1

Biomass reaction Biomass: 40 H2O + 1.87688e-05 Spermidine + 7.93651e-05 Cl- + 0.025 DNA + 3.54761e-06 FAD + 6.96185e-06 S-Adenosyl-L-methionine + 1.12918e-05 Pyridoxal phosphate + 6.29882e-06 GDP + 7.12251e-05 K+ + 7.38771e-06 Riboflavin + 4.96032e-05 Fe2+ + 3.63583e-06 CoA + 3.08642e-05 Putrescine + 7.78089e-06 ACP + 1.57828e-05 PPi + 4.7081e-05 Co2+ + 3.74869e-06 NADP + 6.94444e-05 Ca2+ + 0.000115741 Mg + 6.27038e-06 Tetrahydrofolate + 6.92713e-06 CDP + 0.05 mRNA + 8.02826e-06 AMP + 5.34188e-06 GTP + 8.62664e-06 CMP + 4.19604e-06 NAD + 5.89762e-06 10-Formyltetrahydrofolate + 4.96032e-05 fe3 + 6.07829e-06 5-Methyltetrahydrofolate + 5.78704e-06 CTP + 2.89352e-05 Sulfate + 4.2735e-05 Zn2+ + 4.40917e-05 Cu2+ + 7.67342e-06 GMP + 40 ATP + 5.05051e-05 Mn2+ + 1.87434e-05 tcam + 0.5 Protein => 40 ADP + 40 H+ + 40 Phosphate + Biomass + 7.78089e-06 apo-ACP